Cardiolipin Biosynthesis CL(18:4(6Z,9Z,12Z,15Z)/18:2(9Z,12Z)/16:1(9Z)/14:0) (SMP0219854)

Organism: Homo sapiens
Category: Metabolic

Description
Cardiolipin (CL) is an important component of the inner mitochondrial membrane where it constitutes about 20% of the total lipid composition. It is essential for the optimal function of numerous enzymes that are involved in mitochondrial energy metabolism (Wikipedia). Cardiolipin biosynthesis occurs mainly in the mitochondria, but there also exists an alternative synthesis route for CDP-diacylglycerol that takes place in the endoplasmic reticulum. This second route may supplement this pathway. All membrane-localized enzymes are coloured dark green in the image. First, dihydroxyacetone phosphate (or glycerone phosphate) from glycolysis is used by the cytosolic enzyme glycerol-3-phosphate dehydrogenase [NAD(+)] to synthesize sn-glycerol 3-phosphate. Second, the mitochondrial outer membrane enzyme glycerol-3-phosphate acyltransferase esterifies an acyl-group to the sn-1 position of sn-glycerol 3-phosphate to form 1-acyl-sn-glycerol 3-phosphate (lysophosphatidic acid or LPA). Third, the enzyme 1-acyl-sn-glycerol-3-phosphate acyltransferase converts LPA into phosphatidic acid (PA or 1,2-diacyl-sn-glycerol 3-phosphate) by esterifying an acyl-group to the sn-2 position of the glycerol backbone. PA is then transferred to the inner mitochondrial membrane to continue cardiolipin synthesis. Fourth, magnesium-dependent phosphatidate cytidylyltransferase catalyzes the conversion of PA into CDP-diacylglycerol. Fifth, CDP-diacylglycerol--glycerol-3-phosphate 3-phosphatidyltransferase synthesizes phosphatidylglycerophosphate (PGP). Sixth, phosphatidylglycerophosphatase and protein-tyrosine phosphatase dephosphorylates PGP to form phosphatidylglycerol (PG). Last, cardiolipin synthase catalyzes the synthesis of cardiolipin by transferring a phosphatidyl group from a second CDP-diacylglycerol to PG. It requires a divalent metal cation cofactor.

Reactions among these elements
1. Dihydroxyacetone phosphate + NADH => Glycerol 3-phosphate + NAD; enzyme: Glycerol-3-phosphate dehydrogenase [NAD(+)], cytoplasmic (GPD1)
2. Stearidonoyl-CoA + Glycerol 3-phosphate => Coenzyme A + LysoPA(18:4(6Z,9Z,12Z,15Z)/0:0); enzyme: Glycerol-3-phosphate acyltransferase (GPAM)

Proteins
Glycerol-3-phosphate dehydrogenase [NAD(+)], cytoplasmic (GPD1, P21695); 1-Acyl-sn-glycerol-3-phosphate acyltransferase epsilon (AGPAT5, Q9NUQ2); Phosphatidate cytidylyltransferase 2 (CDS2, O95674); CDP-diacylglycerol--glycerol-3-phosphate 3-phosphatidyltransferase, mitochondrial (PGS1, Q32NB8); Phosphatidylglycerophosphatase and protein-tyrosine phosphatase 1 (PTPMT1, Q8WUK0); Cardiolipin synthase (CRLS1, Q9UJA2); Glycerol-3-phosphate acyltransferase

Genes in the diagram
GPAM

Metabolites
CDP-DG(16:1(9Z)/14:0); Coenzyme A; Cytidine monophosphate; Cytidine triphosphate; Dihydroxyacetone phosphate; Glycerol 3-phosphate; Hydrogen Ion; Linoleoyl-CoA; LysoPA(18:4(6Z,9Z,12Z,15Z)/0:0); NAD; NADH; PA(18:4(6Z,9Z,12Z,15Z)/18:2(9Z,12Z)); PG(16:0/16:0); Phosphate; Pyrophosphate; Stearidonoyl-CoA; Water

References
PMID 16678169, PMID 21173190, PMID 22409430, PMID 18238778, PMID 16460752, PMID 24549054, PMID 7772607, PMID 14702039, PMID 17974005